Model Exported from COBRA Toolbox (SergioPachonDotor/Methanosarcina-acetivorans-model): Glutamate metabolism
Organism: Methanosarcina acetivorans C2A
4 reactions and 12 genes.
The model file names no subsystems; reactions are grouped by the subsystem or pathway that their identifiers have in BiGG, VMH, KEGG or MetaCyc, so a group may be only a fragment of its pathway.

- 2-Oxoglutarate + H+ + Nicotinamide adenine dinucleotide - reduced + Ammonium → L-Glutamate + H2O + Nicotinamide adenine dinucleotide in the cytoplasm. glutamate dehydrogenase (NAD) (EC 1.4.1.2, 1.4.1.3, 1.4.1.4), encoded by MA_RS16565.
- L-Glutamate + H+ → 4-Aminobutanoate + CO2 in the cytoplasm. Glutamate Decarboxylase (EC 4.1.1.15), encoded by mfnA or gad or MA_RS15770 or MA_RS18280.
- ATP + L-Glutamate + Ammonium → ADP + L-Glutamine + H+ + Phosphate in the cytoplasm. glutamine synthetase (EC 6.3.1.2), encoded by MA_RS17650 or glnA.
- ATP + L-Glutamine + L-glutaminyl-tRNA(gln) + H2O → ADP + L-Glutaminyl-tRNA + L-Glutamate + H+ + Phosphate in the cytoplasm. glutamyl-tRNA(Gln) amidotransferase (EC 6.3.5.7), encoded by gatD and gatE and gatC and gatA and gatB.

Genes: mfnA, gad, MA_RS15770, MA_RS18280, MA_RS16565, MA_RS17650, glnA, gatD, gatE, gatC, gatA, gatB